Metabolic pathways - Brevibacillus laterosporus (part 3 of 8)
KEGG pathway blr01100
Organism: Brevibacillus laterosporus (Prokaryotes > Bacteria > Bacilli > Brevibacillus)
Derived from the reference map by orthology, which does not show that the pathway is active here.

Coenzyme A biosynthesis, pantothenate => CoA (module M00120, complete in this genome):
Step 2: D-4'-Phosphopantothenate <=> (R)-4'-Phosphopantothenoyl-L-cysteine. CTP + D-4'-Phosphopantothenate + L-Cysteine <=> CMP + Diphosphate + (R)-4'-Phosphopantothenoyl-L-cysteine (R04231, EC 6.3.2.5). Catalysed by phosphopantothenoylcysteine decarboxylase / phosphopantothenate---cysteine ligase: coaBC (BRLA_c034200).
Step 3: (R)-4'-Phosphopantothenoyl-L-cysteine <=> Pantetheine 4'-phosphate. (R)-4'-Phosphopantothenoyl-L-cysteine <=> Pantetheine 4'-phosphate + CO2 (R03269, EC 4.1.1.36). Catalysed by phosphopantothenoylcysteine decarboxylase / phosphopantothenate---cysteine ligase: coaBC.
Step 4: Pantetheine 4'-phosphate <=> Dephospho-CoA. ATP + Pantetheine 4'-phosphate <=> Diphosphate + Dephospho-CoA (R03035, EC 2.7.7.3). Catalysed by pantetheine-phosphate adenylyltransferase: BRLA_c033540.
Step 5: Dephospho-CoA <=> CoA. ATP + Dephospho-CoA <=> ADP + CoA (R00130, EC 2.7.1.24). Catalysed by dephospho-CoA kinase: BRLA_c009260.

Biotin biosynthesis, pimeloyl-ACP/CoA => biotin (module M00123, complete in this genome):
Step 1: Pimeloyl-[acyl-carrier protein] <=> 8-Amino-7-oxononanoate. Pimeloyl-[acyl-carrier protein] + L-Alanine <=> 8-Amino-7-oxononanoate + Acyl-carrier protein + CO2 (R10124, EC 2.3.1.47). Catalysed by 8-amino-7-oxononanoate synthase: BRLA_c000150.
Step 2: New starting compound: Pimeloyl-CoA <=> 8-Amino-7-oxononanoate. Pimeloyl-CoA + L-Alanine <=> 8-Amino-7-oxononanoate + CoA + CO2 (R03210, EC 2.3.1.47). Catalysed by 8-amino-7-oxononanoate synthase: BRLA_c000150.
Step 3: 8-Amino-7-oxononanoate <=> 7,8-Diaminononanoate. S-Adenosyl-L-methionine + 8-Amino-7-oxononanoate <=> S-Adenosyl-4-methylthio-2-oxobutanoate + 7,8-Diaminononanoate (R03231, EC 2.6.1.62). Catalysed by adenosylmethionine---8-amino-7-oxononanoate aminotransferase: BRLA_c000180.
Step 4: 7,8-Diaminononanoate <=> Dethiobiotin. ATP + 7,8-Diaminononanoate + CO2 <=> ADP + Orthophosphate + Dethiobiotin (R03182, EC 6.3.3.3). Catalysed by dethiobiotin synthetase: bioD (BRLA_c000170).
Step 5: Dethiobiotin <=> Biotin. Dethiobiotin + Sulfur donor + 2 S-Adenosyl-L-methionine + 2 e- + 2 H+ <=> Biotin + 2 L-Methionine + 2 5'-Deoxyadenosine (R01078, EC 2.8.1.6). Catalysed by biotin synthase: BRLA_c000160.

Molybdenum cofactor biosynthesis, GTP => molybdenum cofactor (module M00880, complete in this genome):
Step 1: GTP <=> (8S)-3',8-Cyclo-7,8-dihydroguanosine 5'-triphosphate. GTP + S-Adenosyl-L-methionine + Reduced acceptor <=> (8S)-3',8-Cyclo-7,8-dihydroguanosine 5'-triphosphate + 5'-Deoxyadenosine + L-Methionine + Acceptor (R09394, EC 4.1.99.22). Catalysed by GTP 3',8-cyclase: BRLA_c045130.
Step 2: (8S)-3',8-Cyclo-7,8-dihydroguanosine 5'-triphosphate <=> Precursor Z. (8S)-3',8-Cyclo-7,8-dihydroguanosine 5'-triphosphate + H2O <=> Precursor Z + Diphosphate (R11372, EC 4.6.1.17). Catalysed by cyclic pyranopterin monophosphate synthase: moaC (BRLA_c039350).
Step 3: Precursor Z <=> Molybdopterin. Precursor Z + 2 Thiocarboxy-[sulfur-carrier protein] <=> Molybdopterin + 2 Sulfur-carrier protein (R09395, EC 2.8.1.12). Catalysed by MoaE-MoaD fusion protein: BRLA_c039360.
Step 4: Molybdopterin <=> Adenylated molybdopterin. ATP + Molybdopterin <=> Diphosphate + Adenylated molybdopterin (R09726, EC 2.7.7.75). Catalysed by molybdopterin adenylyltransferase: moaB (BRLA_c011010); molybdopterin adenylyltransferase: BRLA_c004400.
Step 5: Adenylated molybdopterin <=> Molybdoenzyme molybdenum cofactor. Adenylated molybdopterin + Molybdate <=> Molybdoenzyme molybdenum cofactor + AMP + H2O (R09735, EC 2.10.1.1). Catalysed by molybdopterin molybdotransferase: BRLA_c045140.

Adenine ribonucleotide biosynthesis, IMP => ADP,ATP (module M00049, complete in this genome):
Step 1: IMP <=> N6-(1,2-Dicarboxyethyl)-AMP. GTP + IMP + L-Aspartate <=> GDP + Orthophosphate + N6-(1,2-Dicarboxyethyl)-AMP (R01135, EC 6.3.4.4). Catalysed by adenylosuccinate synthase: BRLA_c046370.
Step 2: N6-(1,2-Dicarboxyethyl)-AMP <=> AMP. N6-(1,2-Dicarboxyethyl)-AMP <=> Fumarate + AMP (R01083, EC 4.3.2.2). Catalysed by adenylosuccinate lyase: BRLA_c004790.
Step 3: AMP <=> ADP. ATP + AMP <=> 2 ADP (R00127, EC 2.7.4.3). Catalysed by adenylate kinase: BRLA_c002000.
Step 4: ADP <=> ATP. ATP + NDP <=> ADP + Nucleoside triphosphate (R00331, EC 2.7.4.6). Catalysed by nucleoside-diphosphate kinase: BRLA_c019160.

Polyamine biosynthesis, arginine => agmatine => putrescine => spermidine (module M00133, complete in this genome):
Step 1: L-Arginine <=> Agmatine. L-Arginine <=> Agmatine + CO2 (R00566, EC 4.1.1.19). Catalysed by arginine decarboxylase: BRLA_c035470.
Step 2: Agmatine <=> Putrescine. Agmatine + H2O <=> Putrescine + Urea (R01157, EC 3.5.3.11). Catalysed by agmatinase: BRLA_c044790.
Step 3: New starting compound: S-Adenosyl-L-methionine <=> S-Adenosylmethioninamine. Reaction R00178 (BRLA_c035410), as in step 2 of module M00034.
Step 4: S-Adenosylmethioninamine + Putrescine <=> Spermidine. Reaction R01920 (BRLA_c044800), as in step 3 of module M00034.

C1-unit interconversion, prokaryotes (module M00140, complete in this genome):
Step 1: Tetrahydrofolate <=> 5,10-Methylenetetrahydrofolate. 5,10-Methylenetetrahydrofolate + Glycine + H2O <=> Tetrahydrofolate + L-Serine (R00945, EC 2.1.2.1). Catalysed by glycine hydroxymethyltransferase: BRLA_c044450.
Step 2: 5,10-Methylenetetrahydrofolate <=> 5,10-Methenyltetrahydrofolate. 5,10-Methylenetetrahydrofolate + NADP+ <=> 5,10-Methenyltetrahydrofolate + NADPH (R01220, EC 1.5.1.5). Catalysed by methylenetetrahydrofolate dehydrogenase (NADP+) / methenyltetrahydrofolate cyclohydrolase: folD (BRLA_c016830).
Step 3: 5,10-Methenyltetrahydrofolate <=> 10-Formyltetrahydrofolate. 5,10-Methenyltetrahydrofolate + H2O <=> 10-Formyltetrahydrofolate + H+ (R01655, EC 3.5.4.9). Catalysed by methylenetetrahydrofolate dehydrogenase (NADP+) / methenyltetrahydrofolate cyclohydrolase: folD.
Step 4: 10-Formyltetrahydrofolate <=> Tetrahydrofolate. Tetrahydrofolate + Formate + ATP <=> ADP + Orthophosphate + 10-Formyltetrahydrofolate (R00943, EC 6.3.4.3). Catalysed by formate--tetrahydrofolate ligase: BRLA_c006940.

Histidine degradation, histidine => N-formiminoglutamate => glutamate (module M00045, complete in this genome):
Step 1: L-Histidine <=> Urocanate. L-Histidine <=> Urocanate + Ammonia (R01168, EC 4.3.1.3). Catalysed by histidine ammonia-lyase: BRLA_c014810, BRLA_c020440.
Step 2: Urocanate <=> 4-Imidazolone-5-propanoate. 4-Imidazolone-5-propanoate <=> Urocanate + H2O (R02914, EC 4.2.1.49). Catalysed by urocanate hydratase: BRLA_c040430.
Step 3: 4-Imidazolone-5-propanoate <=> N-Formimino-L-glutamate. 4-Imidazolone-5-propanoate + H2O <=> N-Formimino-L-glutamate (R02288, EC 3.5.2.7). Catalysed by imidazolonepropionase: BRLA_c040420.
Step 4: N-Formimino-L-glutamate <=> N-Formyl-L-glutamate. Reaction R02286. No gene is listed for this step.
Step 5: N-Formyl-L-glutamate <=> L-Glutamate. Reaction R00525. No gene is listed for this step.
  Alternative to steps 4-5: N-Formimino-L-glutamate <=> L-Glutamate. N-Formimino-L-glutamate + H2O <=> L-Glutamate + Formamide (R02285, EC 3.5.3.8). Catalysed by formiminoglutamase: BRLA_c021310.

Glycine cleavage system (module M00621, complete in this genome):
Step 1: Glycine + Lipoylprotein <=> [Protein]-S8-aminomethyldihydrolipoyllysine + CO2 (R03425, EC 1.4.4.2). Catalysed by glycine cleavage system P protein (glycine dehydrogenase) subunit 1: BRLA_c016000; glycine cleavage system P protein (glycine dehydrogenase) subunit 2: BRLA_c016010.
Step 2: [Protein]-S8-aminomethyldihydrolipoyllysine + Tetrahydrofolate <=> Dihydrolipoylprotein + 5,10-Methylenetetrahydrofolate + Ammonia (R04125, EC 2.1.2.10). Catalysed by glycine cleavage system T protein (aminomethyltransferase): BRLA_c015990.
Step 3: Dihydrolipoylprotein <=> Lipoylprotein. Dihydrolipoylprotein + NAD+ <=> Lipoylprotein + NADH + H+ (R03815, EC 1.8.1.4). Catalysed by dihydrolipoyl dehydrogenase: BRLA_c017230, BRLA_c019060, BRLA_c029030.
Step 4: From the substrate of step 2: Glycine + Tetrahydrofolate <=> Ammonia + 5,10-Methylenetetrahydrofolate. Glycine + Tetrahydrofolate + NAD+ <=> 5,10-Methylenetetrahydrofolate + Ammonia + CO2 + NADH + H+ (R01221, EC 1.4.1.27). Catalysed by glycine cleavage system P protein (glycine dehydrogenase) subunit 1: BRLA_c016000; glycine cleavage system P protein (glycine dehydrogenase) subunit 2: BRLA_c016010; dihydrolipoyl dehydrogenase: BRLA_c017230, BRLA_c019060, BRLA_c029030; glycine cleavage system T protein (aminomethyltransferase): BRLA_c015990; glycine cleavage system H protein: gcvH (BRLA_c041690).

Assimilatory nitrate reduction, nitrate => ammonia (module M00531, complete in this genome):
Step 1: Nitrate <=> Nitrite. Nitrite + Acceptor + H2O <=> Nitrate + Reduced acceptor (R00798, EC 1.7.99.-). Catalysed by assimilatory nitrate reductase catalytic subunit: BRLA_c027110.
Step 2: Nitrite <=> Ammonia. Ammonia + 2 H2O + 6 Oxidized ferredoxin <=> Nitrite + 6 Reduced ferredoxin + 6 H+ (R00790, EC 1.7.7.1). Catalysed by ferredoxin-nitrite reductase: BRLA_c010900. Alternatively: Ammonia + 3 NAD+ + 2 H2O <=> Nitrite + 3 NADH + 3 H+ (R00787, EC 1.7.1.4). Catalysed by nitrite reductase [NAD(P)H] small subunit: BRLA_c010320, BRLA_c015050; nitrite reductase [NAD(P)H] large subunit: BRLA_c010310. Alternatively: Ammonia + 3 NADP+ + 2 H2O <=> Nitrite + 3 NADPH + 3 H+ (R00789, EC 1.7.1.4). Catalysed by nitrite reductase [NAD(P)H] small subunit: BRLA_c010320, BRLA_c015050; nitrite reductase [NAD(P)H] large subunit: BRLA_c010310.

Leucine biosynthesis, 2-oxoisovalerate => 2-oxoisocaproate (module M00432, complete in this genome):
Step 1: 3-Methyl-2-oxobutanoic acid + Acetyl-CoA <=> alpha-Isopropylmalate. alpha-Isopropylmalate + CoA <=> Acetyl-CoA + 3-Methyl-2-oxobutanoic acid + H2O (R01213, EC 2.3.3.13). Catalysed by 2-isopropylmalate synthase: BRLA_c010960, BRLA_c039930.
Step 2: alpha-Isopropylmalate => (2R,3S)-3-Isopropylmalate. alpha-Isopropylmalate <=> 2-Isopropylmaleate + H2O (R03968, EC 4.2.1.33). Catalysed by 3-isopropylmalate/(R)-2-methylmalate dehydratase large subunit: BRLA_c019940; 3-isopropylmalate/(R)-2-methylmalate dehydratase small subunit: BRLA_c019930. Then: (2R,3S)-3-Isopropylmalate <=> 2-Isopropylmaleate + H2O (R04001, EC 4.2.1.33). Catalysed by 3-isopropylmalate/(R)-2-methylmalate dehydratase large subunit: BRLA_c019940; 3-isopropylmalate/(R)-2-methylmalate dehydratase small subunit: BRLA_c019930.
Step 3: (2R,3S)-3-Isopropylmalate <=> 4-Methyl-2-oxopentanoate. (2R,3S)-3-Isopropylmalate + NAD+ <=> (2S)-2-Isopropyl-3-oxosuccinate + NADH + H+ (R04426, EC 1.1.1.85). Catalysed by 3-isopropylmalate dehydrogenase: BRLA_c010970. Then: 4-Methyl-2-oxopentanoate + CO2 <=> (2S)-2-Isopropyl-3-oxosuccinate (R01652). Non-enzymatic.

Fatty acid biosynthesis, initiation (module M00082, complete in this genome):
Step 1: Acetyl-CoA <=> Malonyl-CoA. ATP + Acetyl-CoA + HCO3- <=> ADP + Orthophosphate + Malonyl-CoA (R00742, EC 6.4.1.2). Catalysed by acetyl-CoA carboxylase, biotin carboxylase subunit: BRLA_c016770, accA1 (BRLA_c035110); acetyl-CoA carboxylase carboxyl transferase subunit alpha: BRLA_c009070; acetyl-CoA carboxylase carboxyl transferase subunit beta: BRLA_c009060; acetyl-CoA carboxylase biotin carboxyl carrier protein: accB (BRLA_c016760), yngHB (BRLA_c035100).
Step 2: Malonyl-CoA <=> Malonyl-[acyl-carrier protein]. Malonyl-CoA + Acyl-carrier protein <=> CoA + Malonyl-[acyl-carrier protein] (R01626, EC 2.3.1.39). Catalysed by [acyl-carrier-protein] S-malonyltransferase: BRLA_c024100, BRLA_c026520, fabD (BRLA_c033440).
Step 3: From the substrate of step 1: Acetyl-CoA <=> Acetyl-[acyl-carrier protein]. Reaction R01624. No gene is listed for this step.
Step 4: Acetyl-[acyl-carrier protein] + Malonyl-[acyl-carrier protein] <=> Acetoacetyl-[acp]. Reaction R04355 (fabF_1, fabF_2, fabF_3), as in step 1 of module M00083.
  Alternative to steps 3-4: Acetyl-CoA + Malonyl-[acyl-carrier protein] <=> Acetoacetyl-[acp]. Acetyl-CoA + Malonyl-[acyl-carrier protein] <=> Acetoacetyl-[acp] + CoA + CO2 (R10707, EC 2.3.1.180). Catalysed by 3-oxoacyl-[acyl-carrier-protein] synthase III: BRLA_c026560, fabHA (BRLA_c033450), BRLA_c037790.

Heme biosynthesis, archaea, siroheme => heme (module M00847, complete in this genome):
Step 1: Siroheme <=> 12,18-Didecarboxysiroheme. Siroheme <=> 12,18-Didecarboxysiroheme + 2 CO2 (R12000, EC 4.1.1.111). Catalysed by siroheme decarboxylase: BRLA_c012270.
Step 2: 12,18-Didecarboxysiroheme <=> Fe-coproporphyrin III (R12001). Catalysed by Fe-coproporphyrin III synthase: albA_2 (BRLA_c027170).
Step 3: Fe-coproporphyrin III <=> Heme. Fe-coproporphyrin III + 2 S-Adenosyl-L-methionine <=> Heme + 2 CO2 + 2 5'-Deoxyadenosine + 2 L-Methionine (R12002, EC 1.3.98.6). Catalysed by AdoMet-dependent heme synthase: albA_1 (BRLA_c027150). Alternatively: Fe-coproporphyrin III + 2 Hydrogen peroxide <=> Heme + 2 CO2 + 4 H2O (R11522, EC 1.3.98.5). Catalysed by hydrogen peroxide-dependent heme synthase: BRLA_c040460.

dTDP-L-Rha biosynthesis, Glc-1P => dTDP-L-Rha (module M00793, complete in this genome):
Step 1: D-Glucose 1-phosphate <=> dTDP-glucose. dTTP + D-Glucose 1-phosphate <=> Diphosphate + dTDP-glucose (R02328, EC 2.7.7.24). Catalysed by glucose-1-phosphate thymidylyltransferase: BRLA_c019750, BRLA_c035770.
Step 2: dTDP-glucose <=> dTDP-4-oxo-6-deoxy-D-glucose. dTDP-glucose <=> dTDP-4-oxo-6-deoxy-D-glucose + H2O (R06513, EC 4.2.1.46). Catalysed by dTDP-glucose 4,6-dehydratase: BRLA_c035750.
Step 3: dTDP-4-oxo-6-deoxy-D-glucose <=> dTDP-4-dehydro-beta-L-rhamnose (R06514, EC 5.1.3.13). Catalysed by dTDP-4-dehydrorhamnose 3,5-epimerase: BRLA_c035760.
Step 4: dTDP-4-dehydro-beta-L-rhamnose <=> dTDP-L-rhamnose. dTDP-L-rhamnose + NADP+ <=> dTDP-4-dehydro-beta-L-rhamnose + NADPH + H+ (R02777, EC 1.1.1.133). Catalysed by dTDP-4-dehydrorhamnose reductase: BRLA_c035740.

Proline metabolism (module M00972, complete in this genome):
Step 1: L-Ornithine <=> L-Glutamate 5-semialdehyde. L-Ornithine + 2-Oxoglutarate <=> L-Glutamate 5-semialdehyde + L-Glutamate (R00667, EC 2.6.1.13). Catalysed by ornithine--oxo-acid transaminase: BRLA_c006230.
Step 2: L-Glutamate 5-semialdehyde <=> (S)-1-Pyrroline-5-carboxylate. L-Glutamate 5-semialdehyde <=> (S)-1-Pyrroline-5-carboxylate + H2O (R03314). Non-enzymatic.
Step 3: (S)-1-Pyrroline-5-carboxylate <=> L-Proline. L-Proline + NAD+ <=> (S)-1-Pyrroline-5-carboxylate + NADH + H+ (R01248, EC 1.5.1.2). Catalysed by pyrroline-5-carboxylate reductase: BRLA_c042080. Alternatively: L-Proline + NADP+ <=> (S)-1-Pyrroline-5-carboxylate + NADPH + H+ (R01251, EC 1.5.1.2). Catalysed by pyrroline-5-carboxylate reductase: BRLA_c042080.
Step 4: L-Proline <=> (S)-1-Pyrroline-5-carboxylate. L-Proline + Quinone <=> (S)-1-Pyrroline-5-carboxylate + Hydroquinone (R01253, EC 1.5.5.2). Catalysed by proline dehydrogenase: BRLA_c006840.

C10-C20 isoprenoid biosynthesis, bacteria (module M00364, complete in this genome):
Step 1: Dimethylallyl diphosphate + Isopentenyl diphosphate <=> Geranyl diphosphate. Dimethylallyl diphosphate + Isopentenyl diphosphate <=> Diphosphate + Geranyl diphosphate (R01658, EC 2.5.1.1). Catalysed by geranylgeranyl diphosphate synthase, type II: BRLA_c016860.
Step 2: Geranyl diphosphate + Isopentenyl diphosphate <=> trans,trans-Farnesyl diphosphate. Geranyl diphosphate + Isopentenyl diphosphate <=> Diphosphate + trans,trans-Farnesyl diphosphate (R02003, EC 2.5.1.10). Catalysed by geranylgeranyl diphosphate synthase, type II: BRLA_c016860.
Step 3: trans,trans-Farnesyl diphosphate + Isopentenyl diphosphate <=> Geranylgeranyl diphosphate. trans,trans-Farnesyl diphosphate + Isopentenyl diphosphate <=> Diphosphate + Geranylgeranyl diphosphate (R02061, EC 2.5.1.29). Catalysed by geranylgeranyl diphosphate synthase, type II: BRLA_c016860.

Proline biosynthesis, glutamate => proline (module M00015, complete in this genome):
Step 1: L-Glutamate <=> L-Glutamyl 5-phosphate. ATP + L-Glutamate <=> ADP + L-Glutamyl 5-phosphate (R00239, EC 2.7.2.11). Catalysed by glutamate 5-kinase: BRLA_c042060.
Step 2: L-Glutamyl 5-phosphate <=> L-Glutamate 5-semialdehyde. L-Glutamate 5-semialdehyde + Orthophosphate + NADP+ <=> L-Glutamyl 5-phosphate + NADPH + H+ (R03313, EC 1.2.1.41). Catalysed by glutamate-5-semialdehyde dehydrogenase: BRLA_c042070.
Step 3: L-Glutamate 5-semialdehyde <=> (S)-1-Pyrroline-5-carboxylate. L-Glutamate 5-semialdehyde <=> (S)-1-Pyrroline-5-carboxylate + H2O (R03314). Non-enzymatic.
Step 4: (S)-1-Pyrroline-5-carboxylate <=> L-Proline. Reaction R01251 (BRLA_c042080), as in step 3 of module M00972.

Pyruvate oxidation, pyruvate => acetyl-CoA (module M00307, complete in this genome):
Step 1: Pyruvate + Thiamin diphosphate => 2-(alpha-Hydroxyethyl)thiamine diphosphate. Pyruvate + Thiamin diphosphate <=> 2-(alpha-Hydroxyethyl)thiamine diphosphate + CO2 (R00014, EC 1.2.4.1, 2.2.1.6). Catalysed by pyruvate dehydrogenase E1 component subunit alpha: BRLA_c029060; pyruvate dehydrogenase E1 component subunit beta: BRLA_c029050; acetolactate synthase I/II/III large subunit: BRLA_c006030, BRLA_c010930; acetolactate synthase I/III small subunit: BRLA_c010940.
Step 2: 2-(alpha-Hydroxyethyl)thiamine diphosphate + Enzyme N6-(lipoyl)lysine <=> [Dihydrolipoyllysine-residue acetyltransferase] S-acetyldihydrolipoyllysine + Thiamin diphosphate (R03270, EC 1.2.4.1). Catalysed by pyruvate dehydrogenase E1 component subunit alpha: BRLA_c029060; pyruvate dehydrogenase E1 component subunit beta: BRLA_c029050.
Step 3: [Dihydrolipoyllysine-residue acetyltransferase] S-acetyldihydrolipoyllysine => Acetyl-CoA + Enzyme N6-(dihydrolipoyl)lysine. Acetyl-CoA + Enzyme N6-(dihydrolipoyl)lysine <=> CoA + [Dihydrolipoyllysine-residue acetyltransferase] S-acetyldihydrolipoyllysine (R02569, EC 2.3.1.12). Catalysed by pyruvate dehydrogenase E2 component (dihydrolipoyllysine-residue acetyltransferase): BRLA_c019050, BRLA_c029040.
  Alternative to steps 1-3: Pyruvate <=> Acetyl-CoA. Pyruvate + CoA + NAD+ <=> Acetyl-CoA + CO2 + NADH + H+ (R00209, EC 1.2.1.104). Catalysed by pyruvate dehydrogenase E1 component subunit alpha: BRLA_c029060; pyruvate dehydrogenase E1 component subunit beta: BRLA_c029050; dihydrolipoyl dehydrogenase: BRLA_c017230, BRLA_c019060, BRLA_c029030; pyruvate dehydrogenase E2 component (dihydrolipoyllysine-residue acetyltransferase): BRLA_c019050, BRLA_c029040. Alternatively: 2 Reduced ferredoxin + Acetyl-CoA + CO2 + 2 H+ <=> 2 Oxidized ferredoxin + Pyruvate + CoA (R01196, EC 1.2.7.1, 1.2.7.11). Catalysed by pyruvate ferredoxin oxidoreductase alpha subunit: porA (BRLA_c010010); pyruvate ferredoxin oxidoreductase gamma subunit: porC (BRLA_c010000); 2-oxoglutarate/2-oxoacid ferredoxin oxidoreductase subunit alpha: BRLA_c032100; 2-oxoglutarate/2-oxoacid ferredoxin oxidoreductase subunit beta: BRLA_c032090.
Step 4: Enzyme N6-(dihydrolipoyl)lysine <=> Enzyme N6-(lipoyl)lysine. Reaction R07618 (BRLA_c017230, BRLA_c019060, BRLA_c029030), as in step 6 of module M00009.

Phosphatidylcholine (PC) biosynthesis, PE => PC (module M00091, complete in this genome):
Step 1: Phosphatidylethanolamine <=> Phosphatidyl-N-methylethanolamine. S-Adenosyl-L-methionine + Phosphatidylethanolamine <=> S-Adenosyl-L-homocysteine + Phosphatidyl-N-methylethanolamine (R02056, EC 2.1.1.17). Catalysed by phosphatidylethanolamine/phosphatidyl-N-methylethanolamine N-methyltransferase: BRLA_c021240.
Step 2: Phosphatidyl-N-methylethanolamine <=> Phosphatidyl-N-dimethylethanolamine. S-Adenosyl-L-methionine + Phosphatidyl-N-methylethanolamine <=> S-Adenosyl-L-homocysteine + Phosphatidyl-N-dimethylethanolamine (R03424, EC 2.1.1.71). Catalysed by phosphatidylethanolamine/phosphatidyl-N-methylethanolamine N-methyltransferase: BRLA_c021240.
Step 3: Phosphatidyl-N-dimethylethanolamine <=> Phosphatidylcholine. S-Adenosyl-L-methionine + Phosphatidyl-N-dimethylethanolamine <=> S-Adenosyl-L-homocysteine + Phosphatidylcholine (R01320, EC 2.1.1.71). Catalysed by phosphatidylethanolamine/phosphatidyl-N-methylethanolamine N-methyltransferase: BRLA_c021240.

Phosphatidylethanolamine (PE) biosynthesis, PA => PS => PE (module M00093, complete in this genome):
Step 1: Phosphatidate <=> CDP-diacylglycerol. CTP + Phosphatidate <=> Diphosphate + CDP-diacylglycerol (R01799, EC 2.7.7.41). Catalysed by phosphatidate cytidylyltransferase: BRLA_c032670.
Step 2: CDP-diacylglycerol <=> Phosphatidylserine. CDP-diacylglycerol + L-Serine <=> CMP + Phosphatidylserine (R01800, EC 2.7.8.8). Catalysed by CDP-diacylglycerol---serine O-phosphatidyltransferase: pssA (BRLA_c001490).
Step 3: Phosphatidylserine <=> Phosphatidylethanolamine. Phosphatidylserine <=> Phosphatidylethanolamine + CO2 (R02055, EC 4.1.1.65). Catalysed by phosphatidylserine decarboxylase: BRLA_c005160.

Arginine biosynthesis, ornithine => arginine (module M00844, complete in this genome):
Step 1: Carbamoyl phosphate + L-Ornithine <=> L-Citrulline. Carbamoyl phosphate + L-Ornithine <=> Orthophosphate + L-Citrulline (R01398, EC 2.1.3.3). Catalysed by ornithine carbamoyltransferase: BRLA_c043480.
Step 2: L-Citrulline + L-Aspartate <=> N-(L-Arginino)succinate. ATP + L-Citrulline + L-Aspartate <=> AMP + Diphosphate + N-(L-Arginino)succinate (R01954, EC 6.3.4.5). Catalysed by argininosuccinate synthase: BRLA_c043470.
Step 3: N-(L-Arginino)succinate <=> L-Arginine + Fumarate. N-(L-Arginino)succinate <=> Fumarate + L-Arginine (R01086, EC 4.3.2.1). Catalysed by argininosuccinate lyase: BRLA_c036120, BRLA_c043460.

Lipoic acid biosynthesis, animals and bacteria, octanoyl-ACP => dihydrolipoyl-H => dihydrolipoyl-E2 (module M00883, complete in this genome):
Step 1: Octanoyl-[acp] <=> [Glycine cleavage system H]-N6-octanoyl-L-lysine. Octanoyl-[acp] + Glycine cleavage system H <=> [Glycine cleavage system H]-N6-octanoyl-L-lysine + Acyl-carrier protein (R12428, EC 2.3.1.181). Catalysed by lipoyl(octanoyl) transferase: lipM (BRLA_c016030).
Step 2: [Glycine cleavage system H]-N6-octanoyl-L-lysine <=> Dihydrolipoylprotein. [Glycine cleavage system H]-N6-octanoyl-L-lysine + [Fe-S] cluster scaffold protein carrying a [4Fe-4S]2+ cluster + 2 S-Adenosyl-L-methionine + 2 Reduced [2Fe-2S] ferredoxin + 8 H+ <=> Dihydrolipoylprotein + [Fe-S] cluster scaffold protein + 2 Hydrogen sulfide + 4 Fe2+ + 2 L-Methionine + 2 5'-Deoxyadenosine + 2 Oxidized [2Fe-2S] ferredoxin (R12424, EC 2.8.1.8). Catalysed by lipoyl synthase: BRLA_c041060.
Step 3: Dihydrolipoylprotein <=> Enzyme N6-(dihydrolipoyl)lysine. Dihydrolipoylprotein + Lipoyl-carrier protein E2 <=> Glycine cleavage system H + Enzyme N6-(dihydrolipoyl)lysine (R12432, EC 2.3.1.204). Catalysed by lipoyl-[GcvH]:protein N-lipoyltransferase: BRLA_c032030.

Cysteine biosynthesis, serine => cysteine (module M00021, complete in this genome):
Step 1: L-Serine <=> O-Acetyl-L-serine. L-Serine + Acetyl-CoA <=> O-Acetyl-L-serine + CoA (R00586, EC 2.3.1.30). Catalysed by serine O-acetyltransferase: BRLA_c001550.
Step 2: O-Acetyl-L-serine + Hydrogen sulfide <=> L-Cysteine. O-Acetyl-L-serine + Hydrogen sulfide <=> L-Cysteine + Acetate (R00897, EC 2.5.1.47). Catalysed by cysteine synthase: BRLA_c001260, BRLA_c014710.

Phosphate acetyltransferase-acetate kinase pathway, acetyl-CoA => acetate (module M00579, complete in this genome):
Step 1: Acetyl-CoA <=> Acetyl phosphate. Acetyl-CoA + Orthophosphate <=> CoA + Acetyl phosphate (R00230, EC 2.3.1.8). Catalysed by putative phosphotransacetylase: BRLA_c025360, BRLA_c026740.
Step 2: Acetyl phosphate <=> Acetate. ATP + Acetate <=> ADP + Acetyl phosphate (R00315, EC 2.7.2.1). Catalysed by acetate kinase: BRLA_c006350, BRLA_c042270.

beta-Oxidation (module M00087, partly present):
Step 1: Palmitoyl-CoA <=> trans-Hexadec-2-enoyl-CoA. Reaction R01279. No gene is listed for this step.
Step 2: trans-Hexadec-2-enoyl-CoA <=> (S)-3-Hydroxyhexadecanoyl-CoA. (S)-3-Hydroxyhexadecanoyl-CoA <=> trans-Hexadec-2-enoyl-CoA + H2O (R04738, EC 4.2.1.17). Catalysed by enoyl-CoA hydratase: BRLA_c011610.
Step 3: (S)-3-Hydroxyhexadecanoyl-CoA <=> 3-Oxopalmitoyl-CoA. (S)-3-Hydroxyhexadecanoyl-CoA + NAD+ <=> 3-Oxopalmitoyl-CoA + NADH + H+ (R04737, EC 1.1.1.35). Catalysed by 3-hydroxyacyl-CoA dehydrogenase: BRLA_c042030.
Step 4: 3-Oxopalmitoyl-CoA <=> Tetradecanoyl-CoA + Acetyl-CoA. Tetradecanoyl-CoA + Acetyl-CoA <=> CoA + 3-Oxopalmitoyl-CoA (R03991, EC 2.3.1.16). Catalysed by acetyl-CoA acyltransferase: BRLA_c042020.
Step 5: Tetradecanoyl-CoA <=> trans-Tetradec-2-enoyl-CoA. Reaction R03990. No gene is listed for this step.
Step 6: trans-Tetradec-2-enoyl-CoA <=> (S)-3-Hydroxytetradecanoyl-CoA. (S)-3-Hydroxytetradecanoyl-CoA <=> trans-Tetradec-2-enoyl-CoA + H2O (R04740, EC 4.2.1.17). Catalysed by enoyl-CoA hydratase: BRLA_c011610.
Step 7: (S)-3-Hydroxytetradecanoyl-CoA <=> 3-Oxotetradecanoyl-CoA. (S)-3-Hydroxytetradecanoyl-CoA + NAD+ <=> 3-Oxotetradecanoyl-CoA + NADH (R04739, EC 1.1.1.35). Catalysed by 3-hydroxyacyl-CoA dehydrogenase: BRLA_c042030.
Step 8: 3-Oxotetradecanoyl-CoA <=> Lauroyl-CoA + Acetyl-CoA. Lauroyl-CoA + Acetyl-CoA <=> CoA + 3-Oxotetradecanoyl-CoA (R03858, EC 2.3.1.16). Catalysed by acetyl-CoA acyltransferase: BRLA_c042020.
Step 9: Lauroyl-CoA <=> 2-trans-Dodecenoyl-CoA. Reaction R03857. No gene is listed for this step.
Step 10: 2-trans-Dodecenoyl-CoA <=> (S)-3-Hydroxydodecanoyl-CoA. (S)-3-Hydroxydodecanoyl-CoA <=> 2-trans-Dodecenoyl-CoA + H2O (R04170, EC 4.2.1.17). Catalysed by enoyl-CoA hydratase: BRLA_c011610.
Step 11: (S)-3-Hydroxydodecanoyl-CoA <=> 3-Oxododecanoyl-CoA. (S)-3-Hydroxydodecanoyl-CoA + NAD+ <=> 3-Oxododecanoyl-CoA + NADH + H+ (R04741, EC 1.1.1.35). Catalysed by 3-hydroxyacyl-CoA dehydrogenase: BRLA_c042030.
Step 12: 3-Oxododecanoyl-CoA <=> Decanoyl-CoA + Acetyl-CoA. Decanoyl-CoA + Acetyl-CoA <=> CoA + 3-Oxododecanoyl-CoA (R04742, EC 2.3.1.16). Catalysed by acetyl-CoA acyltransferase: BRLA_c042020.
Step 13: Decanoyl-CoA <=> trans-Dec-2-enoyl-CoA. Reaction R04754. No gene is listed for this step.
Step 14: trans-Dec-2-enoyl-CoA <=> (S)-Hydroxydecanoyl-CoA. (S)-Hydroxydecanoyl-CoA <=> trans-Dec-2-enoyl-CoA + H2O (R04744, EC 4.2.1.17). Catalysed by enoyl-CoA hydratase: BRLA_c011610.
Step 15: (S)-Hydroxydecanoyl-CoA <=> 3-Oxodecanoyl-CoA. (S)-Hydroxydecanoyl-CoA + NAD+ <=> 3-Oxodecanoyl-CoA + NADH + H+ (R04743, EC 1.1.1.35). Catalysed by 3-hydroxyacyl-CoA dehydrogenase: BRLA_c042030.
Step 16: 3-Oxodecanoyl-CoA <=> Octanoyl-CoA + Acetyl-CoA. Octanoyl-CoA + Acetyl-CoA <=> CoA + 3-Oxodecanoyl-CoA (R03778, EC 2.3.1.16). Catalysed by acetyl-CoA acyltransferase: BRLA_c042020.
Step 17: Octanoyl-CoA <=> trans-Oct-2-enoyl-CoA. Reaction R03777. No gene is listed for this step.
Step 18: trans-Oct-2-enoyl-CoA <=> (S)-3-Hydroxyoctanoyl-CoA. (S)-3-Hydroxyoctanoyl-CoA <=> trans-Oct-2-enoyl-CoA + H2O (R04746, EC 4.2.1.17). Catalysed by enoyl-CoA hydratase: BRLA_c011610.
Step 19: (S)-3-Hydroxyoctanoyl-CoA <=> 3-Oxooctanoyl-CoA. (S)-3-Hydroxyoctanoyl-CoA + NAD+ <=> 3-Oxooctanoyl-CoA + NADH + H+ (R04745, EC 1.1.1.35). Catalysed by 3-hydroxyacyl-CoA dehydrogenase: BRLA_c042030.
Step 20: 3-Oxooctanoyl-CoA <=> Hexanoyl-CoA + Acetyl-CoA. Hexanoyl-CoA + Acetyl-CoA <=> CoA + 3-Oxooctanoyl-CoA (R04747, EC 2.3.1.16). Catalysed by acetyl-CoA acyltransferase: BRLA_c042020.
Step 21: Hexanoyl-CoA <=> trans-Hex-2-enoyl-CoA. Hexanoyl-CoA + FAD <=> trans-Hex-2-enoyl-CoA + FADH2 (R04751, EC 1.3.8.1). Catalysed by butyryl-CoA dehydrogenase: BRLA_c044700.
Step 22: trans-Hex-2-enoyl-CoA <=> (S)-Hydroxyhexanoyl-CoA. Reaction R04749. No gene is listed for this step.
Step 23: (S)-Hydroxyhexanoyl-CoA <=> 3-Oxohexanoyl-CoA. (S)-Hydroxyhexanoyl-CoA + NAD+ <=> 3-Oxohexanoyl-CoA + NADH + H+ (R04748, EC 1.1.1.35). Catalysed by 3-hydroxyacyl-CoA dehydrogenase: BRLA_c042030.
Step 24: 3-Oxohexanoyl-CoA <=> Butanoyl-CoA + Acetyl-CoA. Acetyl-CoA + Butanoyl-CoA <=> CoA + 3-Oxohexanoyl-CoA (R01177, EC 2.3.1.16, 2.3.1.9). Catalysed by acetyl-CoA C-acetyltransferase: BRLA_c011570, BRLA_c044410, BRLA_c044730; acetyl-CoA acyltransferase: BRLA_c042020.
Step 25: Butanoyl-CoA <=> Crotonoyl-CoA. Butanoyl-CoA + FAD <=> FADH2 + Crotonoyl-CoA (R01175, EC 1.3.8.1). Catalysed by butyryl-CoA dehydrogenase: BRLA_c044700.
Step 26: Crotonoyl-CoA <=> (S)-3-Hydroxybutanoyl-CoA. (S)-3-Hydroxybutanoyl-CoA <=> Crotonoyl-CoA + H2O (R03026, EC 4.2.1.150, 4.2.1.17). Catalysed by short-chain-enoyl-CoA hydratase: BRLA_c035080; enoyl-CoA hydratase: BRLA_c011610.
Step 27: (S)-3-Hydroxybutanoyl-CoA <=> Acetoacetyl-CoA. (S)-3-Hydroxybutanoyl-CoA + NAD+ <=> Acetoacetyl-CoA + NADH + H+ (R01975, EC 1.1.1.35). Catalysed by 3-hydroxyacyl-CoA dehydrogenase: BRLA_c042030.
Step 28: Acetoacetyl-CoA <=> Acetyl-CoA. 2 Acetyl-CoA <=> CoA + Acetoacetyl-CoA (R00238, EC 2.3.1.16, 2.3.1.9). Catalysed by acetyl-CoA C-acetyltransferase: BRLA_c011570, BRLA_c044410, BRLA_c044730; acetyl-CoA acyltransferase: BRLA_c042020.

Cobalamin biosynthesis, anaerobic, uroporphyrinogen III => sirohydrochlorin => cobyrinate a,c-diamide (module M00924, partly present):
Step 1: Uroporphyrinogen III <=> Precorrin 2. 2 S-Adenosyl-L-methionine + Uroporphyrinogen III <=> 2 S-Adenosyl-L-homocysteine + Precorrin 2 (R03194, EC 2.1.1.107). Catalysed by uroporphyrinogen III methyltransferase / synthase: BRLA_c012250.
Step 2: Precorrin 2 <=> Sirohydrochlorin. Precorrin 2 + NAD+ <=> Sirohydrochlorin + NADH + H+ (R03947, EC 1.3.1.76). Catalysed by precorrin-2 dehydrogenase: BRLA_c012230.
Step 3: Sirohydrochlorin <=> Cobalt-sirohydrochlorin. Sirohydrochlorin + Cobalt ion <=> Cobalt-sirohydrochlorin + 2 H+ (R05807, EC 4.99.1.3). Catalysed by sirohydrochlorin cobaltochelatase: BRLA_c011890.
Step 4: Cobalt-sirohydrochlorin <=> Cobalt-factor III. Cobalt-sirohydrochlorin + S-Adenosyl-L-methionine <=> Cobalt-factor III + S-Adenosyl-L-homocysteine (R05808, EC 2.1.1.151). Catalysed by precorrin-2/cobalt-factor-2 C20-methyltransferase: BRLA_c011940.
Step 5: Cobalt-factor III <=> Cobalt-precorrin 4. S-Adenosyl-L-methionine + Cobalt-factor III + Reduced acceptor <=> S-Adenosyl-L-homocysteine + Cobalt-precorrin 4 + Acceptor (R11580, EC 2.1.1.272). Catalysed by cobalt-factor III methyltransferase: BRLA_c011880.
